Pathway: Folate transport and metabolism - Klebsiella pneumoniae subsp. pneumoniae KPNIH27
KEGG pathway kpz04981
Organism: Klebsiella pneumoniae subsp. pneumoniae KPNIH27 (Prokaryotes > Bacteria > Enterobacteria > Klebsiella)
Genes are placed on KEGG's reference pathway by orthology. The organism may not use every step.
Only part of this genome's gene assignments is listed here.
Class: Organismal Systems > Digestive system

[Genes]
* folA (KPNIH27_03685): dihydrofolate reductase [K00287; EC 1.5.1.3]
* metH (KPNIH27_01310): 5-methyltetrahydrofolate--homocysteine methyltransferase [K00548; EC 2.1.1.13]
* KPNIH27_20835: thymidylate synthase [K00560; EC 2.1.1.45]
* KPNIH27_18885: glycine hydroxymethyltransferase [K00600; EC 2.1.2.1]
